Riboflavin metabolism in Saccharomyces cerevisiae S288C
Subsystem of Saccharomyces cerevisiae S288C_GCF_000146045.2.seed (wupeng1998/PEAR), a genome-scale metabolic model of Saccharomyces cerevisiae S288C. It holds 8 reactions and 5 genes.
The model file names no subsystems; reactions are grouped by the subsystem or pathway that their identifiers have in BiGG, VMH, KEGG or MetaCyc, so a group may be only a fragment of its pathway.

1. D-ribulose 5-phosphate formate-lyase (L-3,4-dihydroxybutan-2-one 4-phosphate-forming), EC 4.1.99.12
   D-Ribulose5-phosphate => Formate + H+ + 3-4-dihydroxy-2-butanone4-phosphate  (cytosol)
   Genes: NP_010775.1

2. 5-amino-6-(D-ribitylamino)uracil butanedionetransferase, EC 2.5.1.78
   4--1-D-Ribitylamino-5-aminouracil + 3-4-dihydroxy-2-butanone4-phosphate => 2 H2O + Phosphate + H+ + 6-7-Dimethyl-8--1-D-ribityllumazine  (cytosol)
   Genes: NP_014498.1

3. 6,7-Dimethyl-8-(1-D-ribityl)lumazine:6,7-dimethyl-8-(1-D-ribityl)lumazine 2,3-butanediyltransferase, EC 2.5.1.9
   H+ + 2 6-7-Dimethyl-8--1-D-ribityllumazine => Riboflavin + 4--1-D-Ribitylamino-5-aminouracil  (cytosol)
   Genes: NP_009815.1

4. ATP:riboflavin 5'-phosphotransferase, EC 2.7.1.26
   ATP + Riboflavin => ADP + FMN + H+  (cytosol)
   Genes: NP_010522.1

5. ATP:FMN adenylyltransferase, EC 2.7.7.2
   ATP + FMN => PPi + FAD  (cytosol)

6. GTP 7,8-8,9-dihydrolase (diphosphate-forming), EC 3.5.4.25
   3 H2O + GTP => PPi + Formate + 3 H+ + 2,5-Diamino-6-(5'-phosphoribosylamino)-4-pyrimidineone  (cytosol)
   Genes: NP_009520.1

7. 2,5-diamino-6-(5-phospho-D-ribitylamino)pyrimidin-4(3H)-one:NAD+ 1'-oxidoreductase, EC 1.1.1.302
   NADH + H+ + 2,5-Diamino-6-(5'-phosphoribosylamino)-4-pyrimidineone => 2,5-diamino-6-ribitylamino-4(3H)-pyrimidinone 5'-phosphate + NAD  (cytosol)

8. 2,5-diamino-6-ribitylamino-4(3H)-pyrimidinone 5'-phosphate deaminase, EC 3.5.4.-
   H2O + H+ + 2,5-diamino-6-ribitylamino-4(3H)-pyrimidinone 5'-phosphate => NH3 + 5-Amino-6--5-phosphoribitylaminouracil  (cytosol)

Genes: NP_010775.1, NP_009520.1, NP_010522.1, NP_014498.1, NP_009815.1